One subsystem of AGORA2 Escherichia coli KTE146, a genome-scale metabolic model of Escherichia coli KTE146, version 2.01: 23 reactions and 21 genes.

- S-Adenosyl-L-methionine + zymosterol <=> S-Adenosyl-L-homocysteine + Fecosterol + proton in the cytosol. S-Adenosyl-L-methionine:zymosterol C-methyltransferase, encoded by A311_RS06960 or WP_000816232.1.
- S-Adenosyl-L-methionine + Cycloartenol <=> 24-Methylenecycloartanol + S-Adenosyl-L-homocysteine + proton in the cytosol. S-Adenosyl-L-methionine: Cycloartenol Methyltransferase, encoded by A311_RS06960 or WP_000816232.1.
- Protein N6,N6-dimethyl-L-lysine + S-Adenosyl-L-methionine <=> Protein N6,N6,N6-trimethyl-L-lysine + S-Adenosyl-L-homocysteine in the cytosol. S-Adenosyl-L-methionine:cytochrome-c-L-lysine N6-methyltransferase, encoded by A311_RS10095.
- S-Adenosyl-L-methionine + Calmodulin L-lysine <=> S-Adenosyl-L-homocysteine + Calmodulin N6-methyl-L-lysine + proton in the cytosol. S-Adenosyl-L-methionine:calmodulin-L-lysine N6-methyltransferase, encoded by A311_RS10095.
- 16-Methoxy-2,3-dihydro-3-hydroxytabersonine + S-Adenosyl-L-methionine <=> S-Adenosyl-L-homocysteine + Deacetoxyvindoline + proton in the cytosol. S-adenosyl-L-methionine:16-methoxy-2,3-dihydro-3-hydroxytabersonine N-methyltransferase, encoded by A311_RS20780 or WP_000805448.1.
- S-Adenosyl-L-methionine + Apigenin <=> Acacetin + S-Adenosyl-L-homocysteine + proton in the cytosol. S-Adenosyl-L-methionine:5,7,4-trihydroxyflavone 4-O-methyltransferase, encoded by A311_RS12925 or WP_000098896.1.
- Caffeoyl-CoA + Pelargonidin 3,5-di-beta-D-glucoside <=> Coenzyme A + proton + Pelargonidin 3-glucoside 5-caffeoylglucoside in the cytosol. hydroxycinnamoyl-CoA:anthocyanidin 3,5-diglucoside 5-O-glucoside-6-O-hydroxycinnamoyltransferase, encoded by A311_RS01215.
- Caffeoyl-CoA + Delphinidin 3,5-diglucoside <=> Coenzyme A + Delphinidin 3-glucoside 5-caffoyl-glucoside + proton in the cytosol. hydroxycinnamoyl-CoA:anthocyanidin 3,5-diglucoside 5-O-glucoside-6-O-hydroxycinnamoyltransferase, encoded by A311_RS01215.
- 4-coumaroyl-CoA(4-) + Pelargonidin 3,5-di-beta-D-glucoside <=> Pelargonidin 3-O-beta-D-glucoside 5-O-(6-coumaroyl-beta-D-glucoside) + Coenzyme A in the cytosol. hydroxycinnamoyl-CoA:anthocyanidin 3,5-diglucoside 5-O-glucoside-6-O-hydroxycinnamoyltransferase, encoded by A311_RS01215.
- 4-coumaroyl-CoA(4-) + Delphinidin 3,5-diglucoside <=> Delphinidin 3-O-beta-D-glucoside 5-O-(6-coumaroyl-beta-D-glucoside) + Coenzyme A in the cytosol. hydroxycinnamoyl-CoA:anthocyanidin 3,5-diglucoside 5-O-glucoside-6-O-hydroxycinnamoyltransferase, encoded by A311_RS01215.
- Caffeoyl-CoA + Cyanin <=> Cyanidin 3-glucoside 5-caffeoylglucoside + Coenzyme A + proton in the cytosol. hydroxycinnamoyl-CoA:anthocyanidin 3,5-diglucoside 5-O-glucoside-6-O-hydroxycinnamoyltransferase, encoded by A311_RS01215.
- 4-coumaroyl-CoA(4-) + Cyanin <=> Cyanidin 3-O-beta-D-glucoside 5-O-(6-coumaroyl-beta-D-glucoside) + Coenzyme A in the cytosol. hydroxycinnamoyl-CoA:anthocyanidin 3,5-diglucoside 5-O-glucoside-6-O-hydroxycinnamoyltransferase, encoded by A311_RS01215.
- Kievitone hydrate <=> Water + Kievitone in the cytosol. Kievitone-hydrate hydro-lyase, encoded by A311_RS14775.
- 4-Methylumbelliferyl acetate + Water <=> Acetate + proton + Hymecromone in the cytosol. 4-Methylumbelliferyl-acetate acylhydrolase, encoded by A311_RS18985 or WP_001601784.1.
- anthranilate + Malonyl-CoA <=> Coenzyme A + N-Malonylanthranilate in the cytosol. Malonyl-CoA:anthranilate N-malonyltransferase, encoded by A311_RS20635 or WP_001186650.1.
- Nicotinamide adenine dinucleotide + (R)-Mandelate <=> Benzoylformate + proton + Nicotinamide adenine dinucleotide - reduced in the cytosol. (R)-mandelate:NAD+ 2-oxidoreductase, encoded by WP_001289165.1 or A311_RS03035 or WP_000799946.1.
- O2 + Quercetin <=> 2-Protocatechoylphloroglucinolcarboxylate + carbon monoxide in the cytosol. quercetin:oxygen 2,3-oxidoreductase (decyclizing), encoded by WP_000639811.1.
- Water + Nicotinamide adenine dinucleotide + (R)-(+)-Citronellal <=> Citronellate + 2 proton + Nicotinamide adenine dinucleotide - reduced in the cytosol. (R)-(+)-Citronellal:NAD+ Oxidoreductase, encoded by A311_RS03035 or WP_001289165.1 or WP_000799946.1.
- Water + Nicotinamide adenine dinucleotide + (S)-3,7-Dimethyloct-6-enal <=> Citronellate + 2 proton + Nicotinamide adenine dinucleotide - reduced in the cytosol. (S)-(-)-Citronellal:NAD+ Oxidoreductase, encoded by WP_000799946.1 or A311_RS03035 or WP_001289165.1.
- Nicotinamide adenine dinucleotide phosphate + Thiomorpholine 3-carboxylate <=> 3,4-Dehydrothiomorpholine-3-carboxylate + proton + Nicotinamide adenine dinucleotide phosphate - reduced in the cytosol. thiomorpholine-3-carboxylate:NADP+ 5,6-oxidoreductase, encoded by A311_RS16465 or WP_001602162.1.
- Nicotinamide adenine dinucleotide + Thiomorpholine 3-carboxylate <=> 3,4-Dehydrothiomorpholine-3-carboxylate + proton + Nicotinamide adenine dinucleotide - reduced in the cytosol. thiomorpholine-3-carboxylate:NAD+ 5,6-oxidoreductase, encoded by WP_001602162.1 or A311_RS16465.
- Violaxanthin <=> Neoxanthin in the cytosol. violaxanthin-neoxanthin isomerase (epoxide-opening), encoded by A311_RS21470 or A311_RS17725.
- 9-cis-Neoxanthin <=> 9-cis-Violaxanthin in the cytosol. violaxanthin-neoxanthin isomerase (epoxide-opening), encoded by A311_RS17725 or A311_RS21470.

Subsystem: Flavonoid, isoflavonoid, and polyphenol metabolism